Cardiolipin Biosynthesis CL(14:0/15:0/17:0/22:0) (PW201082)

Organism: Homo sapiens
Category: Metabolic

Summary:
Cardiolipin (CL) is an important component of the inner mitochondrial membrane where it constitutes about 20% of the total lipid composition. It is essential for the optimal function of numerous enzymes that are involved in mitochondrial energy metabolism (Wikipedia). Cardiolipin biosynthesis occurs mainly in the mitochondria, but there also exists an alternative synthesis route for CDP-diacylglycerol that takes place in the endoplasmic reticulum. This second route may supplement this pathway. All membrane-localized enzymes are coloured dark green in the image. First, dihydroxyacetone phosphate (or glycerone phosphate) from glycolysis is used by the cytosolic enzyme glycerol-3-phosphate dehydrogenase [NAD(+)] to synthesize sn-glycerol 3-phosphate. Second, the mitochondrial outer membrane enzyme glycerol-3-phosphate acyltransferase esterifies an acyl-group to the sn-1 position of sn-glycerol 3-phosphate to form 1-acyl-sn-glycerol 3-phosphate (lysophosphatidic acid or LPA). Third, the enzyme 1-acyl-sn-glycerol-3-phosphate acyltransferase converts LPA into phosphatidic acid (PA or 1,2-diacyl-sn-glycerol 3-phosphate) by esterifying an acyl-group to the sn-2 position of the glycerol backbone. PA is then transferred to the inner mitochondrial membrane to continue cardiolipin synthesis. Fourth, magnesium-dependent phosphatidate cytidylyltransferase catalyzes the conversion of PA into CDP-diacylglycerol. Fifth, CDP-diacylglycerol--glycerol-3-phosphate 3-phosphatidyltransferase synthesizes phosphatidylglycerophosphate (PGP). Sixth, phosphatidylglycerophosphatase and protein-tyrosine phosphatase dephosphorylates PGP to form phosphatidylglycerol (PG). Last, cardiolipin synthase catalyzes the synthesis of cardiolipin by transferring a phosphatidyl group from a second CDP-diacylglycerol to PG. It requires a divalent metal cation cofactor.

References:
PMID 16678169, PMID 21173190, PMID 22409430, PMID 18238778, PMID 16460752